Aminobenzoate degradation in Pseudomonas aeruginosa
Subsystem of Pseudomonas_aeruginosa_W25637_SEED_model (liaochen1988/Source_code_for_Pseudomonas_Metabolomics_Paper), a genome-scale metabolic model of Pseudomonas aeruginosa. It holds 7 reactions and 9 genes.
The model file names no subsystems; reactions are grouped by the subsystem or pathway that their identifiers have in BiGG, VMH, KEGG or MetaCyc, so a group may be only a fragment of its pathway.

1. 4 aminobenzoate NADH oxygen oxidoreductase 1 hydroxylating decarboxylating (rxn01863_c0), EC 1.14.13.27
   NADH + O2 + 2 H+ + ABEE <=> H2O + NAD + CO2 + p-Aminophenol  (cytosol_0)
   Genes: fig|287.6634.peg.912 or fig|287.6634.peg.4965

2. 4 aminobenzoate NADPH oxygen oxidoreductase 1 hydroxylating decarboxylating (rxn01864_c0), EC 1.14.13.27
   NADPH + O2 + 2 H+ + ABEE <=> H2O + NADP + CO2 + p-Aminophenol  (cytosol_0)
   Genes: fig|287.6634.peg.912 or fig|287.6634.peg.4965

3. Acylamide aminohydrolase (rxn03869_c0), EC 3.5.1.4
   H2O + Benzamide => NH3 + Benzoate  (cytosol_0)
   Genes: fig|287.6634.peg.1737 or fig|287.6634.peg.1306 or fig|287.6634.peg.1516

4. rxn03721 (rxn03721_c0), EC 3.1.8.1
   H2O + DNTP <=> H+ + PNP + DETP  (cytosol_0)
   Genes: fig|287.6634.peg.4053

5. rxn03837 (rxn03837_c0), EC 3.1.8.1
   H2O + Paraoxon <=> H+ + PNP + Diethylphosphoric acid  (cytosol_0)
   Genes: fig|287.6634.peg.4053

6. 4-Nitrophenyl phosphate phosphohydrolase (rxn02166_c0), EC 3.1.3.1, 3.1.3.2, 3.1.3.41
   H2O + 4-Nitrophenyl phosphate => Phosphate + PNP  (cytosol_0)
   Genes: fig|287.6634.peg.5617 or fig|287.6634.peg.1814

7. 4 hydroxybenzoate carboxy lyase phenol forming (rxn00921_c0), EC 4.1.1.61
   H+ + 4-Hydroxybenzoate <=> CO2 + Phenol  (cytosol_0)
   Genes: fig|287.6634.peg.6219

Genes: fig|287.6634.peg.912, fig|287.6634.peg.4965, fig|287.6634.peg.1737, fig|287.6634.peg.1306, fig|287.6634.peg.1516, fig|287.6634.peg.4053, fig|287.6634.peg.5617, fig|287.6634.peg.1814, fig|287.6634.peg.6219